One subsystem of model_iRV930 (hongzhonglu/AlphaGEM), a genome-scale metabolic model of an organism or community that the file does not name: 196 reactions.

1. DraintoC02341 trans-Aconitate C6H6O6
   trans-Aconitate -> C02341 trans-Aconitate  (extracellular)

2. DraintoC00865 Phospholipid C5H6O8PR3
   Phospholipid -> C00865 Phospholipid  (extracellular)

3. DraintoC00061 FMN C17H21N4O9P
   FMN -> C00061 FMN  (extracellular)

4. DraintoC00299 Uridine C9H12N2O6
   Uridine -> C00299 Uridine  (extracellular)

5. DraintoC00860 L-Histidinol C6H11N3O
   L-Histidinol -> C00860 L-Histidinol  (extracellular)

6. DraintoC00750 Spermine C10H26N4
   Spermine -> C00750 Spermine  (extracellular)

7. DraintoC00079 L-Phenylalanine C9H11NO2
   L-Phenylalanine -> C00079 L-Phenylalanine  (extracellular)

8. DraintoE-Biomass
   e-Biomass [CYTOPLASM] -> e-Biomass e-Biomass null [extracellular]

9. Lactose
   Lactose -> C00243 Lactose  (extracellular)

10. DraintoC00361 dGDP C10H15N5O10P2
   dGDP -> C00361 dGDP  (extracellular)

11. Lanosterol
   Lanosterol -> C01724 Lanosterol  (extracellular)

12. Xylitol
   Xylitol -> C00379 Xylitol  (extracellular)

13. DraintoC00074 Phosphoenolpyruvate C3H5O6P
   Phosphoenolpyruvate -> C00074 Phosphoenolpyruvate  (extracellular)

14. DraintoC00082 L-Tyrosine C9H11NO3
   L-Tyrosine -> C00082 L-Tyrosine  (extracellular)

15. Hydroxylamine
   Hydroxylamine -> C00192 Hydroxylamine  (extracellular)

16. DraintoC00002 ATP C10H16N5O13P3
   ATP -> C00002 ATP  (extracellular)

17. DraintoC00104 IDP C10H14N4O11P2
   IDP -> C00104 IDP  (extracellular)

18. D-Glucuronate
   D-Glucuronate -> C00191 D-Glucuronate  (extracellular)

19. DraintoC00163 Propanoate C3H6O2
   Propanoate -> C00163 Propanoate  (extracellular)

20. DraintoC00792 D-Arginine C6H14N4O2
   D-Arginine -> C00792 D-Arginine  (extracellular)

21. Raffinose
   Raffinose -> C00492 Raffinose  (extracellular)

22. DraintoC00134 Putrescine C4H12N2
   Putrescine -> C00134 Putrescine  (extracellular)

23. DraintoC00010 CoA C21H36N7O16P3S
   CoA -> C00010 CoA  (extracellular)

24. DraintoC00159 D-Mannose C6H12O6
   D-Mannose -> C00159 D-Mannose  (extracellular)

25. D-Ribose
   D-Ribose -> C00121 D-Ribose  (extracellular)

26. DraintoC00008 ADP C10H15N5O10P2
   ADP -> C00008 ADP  (extracellular)

27. Fecosterol
   Fecosterol -> C04525 Fecosterol  (extracellular)

28. DraintoC00120 Biotin C10H16N2O3S
   Biotin <-> C00120 Biotin  (extracellular)

29. DraintoC00049 L-Aspartate C4H7NO4
   L-Aspartate -> C00049 L-Aspartate  (extracellular)

30. Hydrazine
   Hydrazine -> C05361 Hydrazine  (extracellular)

31. DraintoC00016 FAD C27H33N9O15P2
   FAD -> C00016 FAD  (extracellular)

32. DraintoC00003 NAD+ C21H28N7O14P2
   NAD+ -> C00003 NAD+  (extracellular)

33. DraintoC00218 Methylamine CH5N
   Methylamine -> C00218 Methylamine  (extracellular)

34. DraintoC00015 UDP C9H14N2O12P2
   UDP -> C00015 UDP  (extracellular)

35. DraintoC00438 N-Carbamoyl-L-aspartate C5H8N2O5
   N-Carbamoyl-L-aspartate -> C00438 N-Carbamoyl-L-aspartate  (extracellular)

36. DraintoC14819 Fe3+ Fe
   Fe3+ -> C14819 Fe3+  (extracellular)

37. D-Glucosamine
   D-Glucosamine -> C00329 D-Glucosamine  (extracellular)

38. DraintoC00286 dGTP C10H16N5O13P3
   dGTP -> C00286 dGTP  (extracellular)

39. CO2
   CO2 <-> C00011 CO2  (extracellular)

40. DraintoC00062 L-Arginine C6H14N4O2
   L-Arginine -> C00062 L-Arginine  (extracellular)

41. Oxygen
   Oxygen <-> C00007 Oxygen  (extracellular)

42. DraintoC00065 L-Serine C3H7NO3
   L-Serine -> C00065 L-Serine  (extracellular)

43. DraintoC00180 Benzoate C7H6O2
   Benzoate -> C00180 Benzoate  (extracellular)

44. DraintoC00059 Sulfate H2SO4
   Sulfate <-> C00059 Sulfate  (extracellular)

45. Imidazole
   Imidazole -> C01589 Imidazole  (extracellular)

46. DraintoHistidineResidue
   Histidine Residue -> M8986_Histidine Residue_C5H5NO2  (extracellular)

47. DraintoC05684 Selenite SeO3
   Selenite -> C05684 Selenite  (extracellular)

48. 2-Keto-D-Gluconate
   2-Keto-D-gluconic acid -> C06473_2-Keto-D-gluconic acid_C6H10O7  (extracellular)

49. DraintoC00033 Acetate C2H4O2
   Acetate -> C00033 Acetate  (extracellular)

50. DraintoC00116 Glycerol C3H8O3
   Glycerol -> C00116 Glycerol  (extracellular)

51. DraintoC00534 Pyridoxamine C8H12N2O2
   Pyridoxamine -> C00534 Pyridoxamine  (extracellular)

52. Urea
   Urea -> C00086 Urea  (extracellular)

53. DraintoC00360 dAMP C10H14N5O6P
   dAMP -> C00360 dAMP  (extracellular)

54. DraintoC00148 L-Proline C5H9NO2
   L-Proline -> C00148 L-Proline  (extracellular)

55. D-Galacturonate
   D-Galacturonate -> C00333 D-Galacturonate  (extracellular)

56. DraintoC00515 D-Ornithine C5H12N2O2
   D-Ornithine -> C00515 D-Ornithine  (extracellular)

57. DraintoC00250 Pyridoxal C8H9NO3
   Pyridoxal -> C00250 Pyridoxal  (extracellular)

58. DraintoC01092 8-Amino-7-oxononanoate C9H17NO3
   8-Amino-7-oxononanoate -> C01092 8-Amino-7-oxononanoate  (extracellular)

59. DraintoC00031 D-Glucose C6H12O6
   D-Glucose <-> C00031 D-Glucose  (extracellular)

60. DraintoC00346 Ethanolaminephosphate C2H8NO4P
   Ethanolamine phosphate -> C00346_Ethanolamine phosphate_C2H8NO4P  (extracellular)

61. DraintoC00054 Adenosine3\\',5\\'-bisphosphate C10H15N5O10P2
   Adenosine 3\\',5\\'-bisphosphate -> C00054_Adenosine 3\\',5\\'-bisphosphate_C10H15N5O10P2  (extracellular)

62. DraintoC00017 Protein C2H4NO2R(C2H2NOR)n
   Protein -> C00017 Protein C2H4NO2R(C2H2NOR)n  (extracellular)

63. DraintoC00140 N-Acetyl-D-glucosamine C8H15NO6
   N-Acetyl-D-glucosamine -> C00140 N-Acetyl-D-glucosamine  (extracellular)

64. DraintoC00019 S-Adenosyl-L-methionine C15H22N6O5S
   S-Adenosyl-L-methionine -> C00019 S-Adenosyl-L-methionine  (extracellular)

65. DraintoC00081 ITP C10H15N4O14P3
   ITP -> C00081 ITP  (extracellular)

66. DraintoC00001 H2O H2O
   H2O <-> C00001 H2O  (extracellular)

67. Drain to PP Residue
   Pyridoxal phosphate Residue -> M8985_Pyridoxal phosphate Residue_C3H4O2  (extracellular)

68. DraintoC00052 UDP-alpha-D-galactose C15H24N2O17P2
   UDP-alpha-D-galactose -> C00052 UDP-alpha-D-galactose  (extracellular)

69. DraintoC00162 Fattyacid CHO2R
   Fatty acid -> C00162_Fatty acid_CHO2R  (extracellular)

70. DraintoC00473 Retinol C20H30O
   Retinol -> C00473 Retinol  (extracellular)

71. DraintoC00257 D-Gluconicacid C6H12O7
   D-Gluconic acid -> C00257_D-Gluconic acid_C6H12O7  (extracellular)

72. DraintoC00089 Sucrose C12H22O11
   Sucrose -> C00089 Sucrose  (extracellular)

73. DraintoC06254 Lysophospholipid C4H7O7PR2
   Lysophospholipid -> C06254 Lysophospholipid  (extracellular)

74. DraintoC00315 Spermidine C7H19N3
   Spermidine -> C00315 Spermidine  (extracellular)

75. DraintoC00147 Adenine C5H5N5
   Adenine -> C00147 Adenine  (extracellular)

76. DraintoC05980 Cardiolipin C13H18O17P2R4
   Cardiolipin -> C05980 Cardiolipin  (extracellular)

77. Zymosterol
   Zymosterol -> C05437 Zymosterol  (extracellular)

78. DraintoC06424 Tetradecanoicacid C14H28O2
   Tetradecanoic acid -> C06424_Tetradecanoic acid_C14H28O2  (extracellular)

79. Ergosterol
   Ergosterol -> C01694 Ergosterol  (extracellular)

80. DraintoC00362 dGMP C10H14N5O7P
   dGMP -> C00362 dGMP  (extracellular)

81. DraintoC00253 Nicotinate C6H5NO2
   Nicotinate -> C00253 Nicotinate  (extracellular)

82. D-Glucono-1,5-lactone
   D-Glucono-1,5-lactone -> C00198 D-Glucono-1,5-lactone  (extracellular)

83. L-Arabinitol
   L-Arabitol -> C00532 L-Arabitol  (extracellular)

84. DraintoC00311 Isocitrate C6H8O7
   Isocitrate -> C00311 Isocitrate  (extracellular)

85. DraintoC00256 (R)-Lactate C3H6O3
   (R)-Lactate -> C00256 (R)-Lactate  (extracellular)

86. DraintoC00366 Urate C5H4N4O3
   Urate -> C00366 Urate  (extracellular)

87. DraintoC00864 Pantothenate C9H17NO5
   Pantothenate -> C00864 Pantothenate  (extracellular)

88. Squalene
   Squalene -> C00751 Squalene  (extracellular)

89. DraintoC00037 Glycine C2H5NO2
   Glycine -> C00037 Glycine  (extracellular)

90. DraintoC00255 Riboflavin C17H20N4O6
   Riboflavin -> C00255 Riboflavin  (extracellular)

91. DraintoC00035 GDP C10H15N5O11P2
   GDP -> C00035 GDP  (extracellular)

92. DraintoC00314 Pyridoxine C8H11NO3
   Pyridoxine -> C00314 Pyridoxine  (extracellular)

93. DraintoC00036 Oxaloacetate C4H4O5
   Oxaloacetate -> C00036 Oxaloacetate  (extracellular)

94. Nitrite
   Nitrite -> C00088 Nitrite  (extracellular)

95. DraintoC00642 4-Hydroxyphenylacetate C8H8O3
   4-Hydroxyphenylacetate -> C00642 4-Hydroxyphenylacetate  (extracellular)

96. Ribitol
   Ribitol -> C00474 Ribitol  (extracellular)

97. DraintoC07086 Phenylaceticacid C8H8O2
   Phenylacetic acid -> C07086_Phenylacetic acid_C8H8O2  (extracellular)

98. DraintoC00080 H+ H
   H+ <-> C00080 H+  (extracellular)

99. DraintoC00149 (S)-Malate C4H6O5
   (S)-Malate -> C00149 (S)-Malate  (extracellular)

100. Melibiose
   Melibiose -> C05402 Melibiose  (extracellular)

101. DraintoC01083 alpha,alpha-Trehalose C12H22O11
   alpha,alpha-Trehalose -> C01083 alpha,alpha-Trehalose  (extracellular)

102. DraintoC00546 Methylglyoxal C3H4O2
   Methylglyoxal -> C00546 Methylglyoxal  (extracellular)

103. DraintoC00144 GMP C10H14N5O8P
   GMP -> C00144 GMP  (extracellular)

104. DraintoC00262 Hypoxanthine C5H4N4O
   Hypoxanthine -> C00262 Hypoxanthine  (extracellular)

105. DraintoC00380 Cytosine C4H5N3O
   Cytosine -> C00380 Cytosine  (extracellular)

106. L-Arabinose
   L-Arabinose -> C00259 L-Arabinose  (extracellular)

107. DraintoC00026 2-Oxoglutarate C5H6O5
   2-Oxoglutarate -> C00026 2-Oxoglutarate  (extracellular)

108. S-adenosyl-L-homocystein
   S-Adenosyl-L-homocysteine -> C00021 S-Adenosyl-L-homocysteine  (extracellular)

109. DraintoC00385 Xanthine C5H4N4O2
   Xanthine -> C00385 Xanthine  (extracellular)

110. DraintoC00407 L-Isoleucine C6H13NO2
   L-Isoleucine -> C00407 L-Isoleucine  (extracellular)

111. DraintoC07649 5-FU C4H3FN2O2
   5-FU -> C07649 5-FU  (extracellular)

112. DraintoC00487 Carnitine C7H16NO3
   Carnitine -> C00487 Carnitine  (extracellular)

113. Starch
   Starch -> C00369 Starch (C12H20O10)n  (extracellular)

114. DraintoC00208 Maltose C12H22O11
   Maltose -> C00208 Maltose  (extracellular)

115. Creatine
   Creatine -> C00300 Creatine  (extracellular)

116. DraintoC00077 L-Ornithine C5H12N2O2
   L-Ornithine -> C00077 L-Ornithine  (extracellular)

117. DraintoC00157 Phosphatidylcholine C10H18NO8PR2
   Phosphatidylcholine -> C00157 Phosphatidylcholine  (extracellular)

118. DraintoC00956 L-2-Aminoadipate C6H11NO4
   L-2-Aminoadipate -> C00956 L-2-Aminoadipate  (extracellular)

119. Episterol
   Episterol -> C15777 Episterol  (extracellular)

120. D-Arabinose
   D-Arabinose -> C00216 D-Arabinose  (extracellular)

121. DraintoC00186 (S)-Lactate C3H6O3
   (S)-Lactate -> C00186 (S)-Lactate  (extracellular)

122. DraintoC15587 Purine C5H4N4
   Purine -> C15587 Purine  (extracellular)

123. DraintoC00047 L-Lysine C6H14N2O2
   L-Lysine -> C00047 L-Lysine  (extracellular)

124. DraintoC14818 Fe2+ Fe
   Fe2+ -> C14818 Fe2+  (extracellular)

125. DraintoC00181 D-Xylose C5H10O5
   D-Xylose -> C00181 D-Xylose  (extracellular)

126. DraintoC00106 Uracil C4H4N2O2
   Uracil -> C00106 Uracil  (extracellular)

127. DraintoC00499 Allantoate C4H8N4O4
   Allantoate -> C00499 Allantoate  (extracellular)

128. Erythritol
   Erythritol -> C00503 Erythritol  (extracellular)

129. DraintoC00022 Pyruvate C3H4O3
   Pyruvate -> C00022 Pyruvate  (extracellular)

130. DraintoC00009 Orthophosphate H3PO4
   Orthophosphate <-> C00009 Orthophosphate  (extracellular)

131. DraintoC00114 Choline C5H14NO
   Choline -> C00114 Choline  (extracellular)

132. DraintoC00327 L-Citrulline C6H13N3O3
   L-Citrulline -> C00327 L-Citrulline  (extracellular)

133. DraintoC00334 4-Aminobutanoate C4H9NO2
   4-Aminobutanoate -> C00334 4-Aminobutanoate  (extracellular)

134. DraintoC02843 Long-chainacyl-CoA C23H38N7O17P3S(CH2)2n
   Long-chain acyl-CoA -> C02843_Long-chain acyl-CoA_C23H38N7O17P3S(CH2)2n  (extracellular)

135. DraintoC00350 Phosphatidylethanolamine C7H12NO8PR2
   Phosphatidylethanolamine -> C00350 Phosphatidylethanolamine  (extracellular)

136. DraintoC02571 O-Acetylcarnitine C9H18NO4
   O-Acetylcarnitine -> C02571 O-Acetylcarnitine  (extracellular)

137. DraintoC00014 Ammonia NH3
   Ammonia <-> C00014 Ammonia  (extracellular)

138. DraintoC00012 Peptide C2H4NO2R(C2H2NOR)n
   Peptide -> C00012 Peptide C2H4NO2R(C2H2NOR)n  (extracellular)

139. Galactitol
   Galactitol -> C01697 Galactitol  (extracellular)

140. DraintoC00123 L-Leucine C6H13NO2
   L-Leucine -> C00123 L-Leucine  (extracellular)

141. DraintoC00504 Folate C19H19N7O6
   Folate -> C00504 Folate  (extracellular)

142. DraintoC03172 S-Methyl-L-methionine C6H14NO2S
   S-Methyl-L-methionine -> C03172 S-Methyl-L-methionine  (extracellular)

143. DraintoC00064 L-Glutamine C5H10N2O3
   L-Glutamine -> C00064 L-Glutamine  (extracellular)

144. DraintoC02737 Phosphatidylserine C8H12NO10PR2
   Phosphatidylserine -> C02737 Phosphatidylserine  (extracellular)

145. DraintoC00122 Fumarate C4H4O4
   Fumarate -> C00122 Fumarate  (extracellular)

146. DraintoC00060 Carboxylate CO2R
   Carboxylate -> C00060 Carboxylate  (extracellular)

147. DraintoC00020 AMP C10H14N5O7P
   AMP -> C00020 AMP  (extracellular)

148. L-Sorbose
   L-Sorbose -> C00247 L-Sorbose  (extracellular)

149. DraintoC00073 L-Methionine C5H11NO2S
   L-Methionine -> C00073 L-Methionine  (extracellular)

150. Mannitol
   Mannitol -> C00392 Mannitol  (extracellular)

151. DraintoC00025 L-Glutamate C5H9NO4
   L-Glutamate -> C00025 L-Glutamate  (extracellular)

152. Farnesyl-PP
   trans,trans-Farnesyl diphosphate -> C00448_trans,trans-Farnesyl diphosphate_C15H28O7P2  (extracellular)

153. DraintoC00242 Guanine C5H5N5O
   Guanine -> C00242 Guanine  (extracellular)

154. DraintoC00378 Thiamine C12H17N4OS
   Thiamine -> C00378 Thiamine  (extracellular)

155. DraintoC00430 5-Aminolevulinate C5H9NO3
   5-Aminolevulinate -> C00430 5-Aminolevulinate  (extracellular)

156. DraintoC00137 myo-Inositol C6H12O6
   myo-Inositol -> C00137 myo-Inositol  (extracellular)

157. DraintoC00183 L-Valine C5H11NO2
   L-Valine -> C00183 L-Valine  (extracellular)

158. DraintoC00078 L-Tryptophan C11H12N2O2
   L-Tryptophan -> C00078 L-Tryptophan  (extracellular)

159. L-Rhamnose
   L-Rhamnose -> C00507 L-Rhamnose  (extracellular)

160. Arbutin
   Arbutin -> C06186 Arbutin  (extracellular)

161. Cellobiose
   Cellobiose -> C00185 Cellobiose  (extracellular)

162. Creatinine
   Creatinine -> C00791 Creatinine  (extracellular)

163. D-Sorbitol
   D-Sorbitol -> C00794 D-Sorbitol  (extracellular)

164. DraintoC00188 L-Threonine C4H9NO3
   L-Threonine -> C00188 L-Threonine  (extracellular)

165. Glycolaldehyde
   Glycolaldehyde -> C00266 Glycolaldehyde  (extracellular)

166. DraintoC00158 Citrate C6H8O7
   Citrate -> C00158 Citrate  (extracellular)

167. DraintoC00135 L-Histidine C6H9N3O2
   L-Histidine -> C00135 L-Histidine  (extracellular)

168. DraintoC00097 L-Cysteine C3H7NO2S
   L-Cysteine -> C00097 L-Cysteine  (extracellular)

169. Nitrate
   Nitrate -> C00244 Nitrate  (extracellular)

170. DraintoC00105 UMP C9H13N2O9P
   UMP -> C00105 UMP  (extracellular)

171. DraintoC00215_Nucleotide
   Nucleotide -> C00215 Nucleotide null  (extracellular)

172. DraintoC00302 Glutamate C5H9NO4
   Glutamate -> C00302 Glutamate  (extracellular)

173. DraintoC00322 2-Oxoadipate C6H8O5
   2-Oxoadipate -> C00322 2-Oxoadipate  (extracellular)

174. DraintoC00043 UDP-N-acetyl-alpha-D-glucosamine C17H27N3O17P2
   UDP-N-acetyl-alpha-D-glucosamine -> C00043 UDP-N-acetyl-alpha-D-glucosamine  (extracellular)

175. DraintoC00712 (9Z)-Octadecenoicacid C18H34O2
   (9Z)-Octadecenoic acid -> C00712_(9Z)-Octadecenoic acid_C18H34O2  (extracellular)

176. Salicin
   Salicin -> C01451 Salicin  (extracellular)

177. DraintoC00187 Cholesterol C27H46O
   Cholesterol -> C00187 Cholesterol  (extracellular)

178. D-Fructose
   D-Fructose -> C00095 D-Fructose  (extracellular)

179. DraintoC00096 GDP-mannose C16H25N5O16P2
   GDP-mannose -> C00096 GDP-mannose  (extracellular)

180. DraintoC00044 GTP C10H16N5O14P3
   GTP -> C00044 GTP  (extracellular)

181. Cadaverine
   Cadaverine -> C01672 Cadaverine  (extracellular)

182. DraintoC01898 Cellodextrin H2O(C6H10O5)n
   Cellodextrin -> C01898 Cellodextrin H2O(C6H10O5)n  (extracellular)

183. D-Tryptophan
   D-Tryptophan -> C00525 D-Tryptophan  (extracellular)

184. DraintoC00417 cis-Aconitate C6H6O6
   cis-Aconitate -> C00417 cis-Aconitate  (extracellular)

185. DraintoC00263 L-Homoserine C4H9NO3
   L-Homoserine -> C00263 L-Homoserine  (extracellular)

186. Ethylamine
   Ethylamine -> C00797 Ethylamine  (extracellular)

187. DraintoC00094 Sulfite H2SO3
   Sulfite -> C00094 Sulfite  (extracellular)

188. DraintoC00042 Succinate C4H6O4
   Succinate -> C00042 Succinate  (extracellular)

189. DraintoC00152 L-Asparagine C4H8N2O3
   L-Asparagine -> C00152 L-Asparagine  (extracellular)

190. DraintoC00320 Thiosulfate HS2O3
   Thiosulfate -> C00320 Thiosulfate  (extracellular)

191. DraintoC03150 Nicotinamide-beta-riboside C11H15N2O5
   Nicotinamide-beta-riboside -> C03150 Nicotinamide-beta-riboside  (extracellular)

192. DraintoC00029 UDP-glucose C15H24N2O17P2
   UDP-glucose -> C00029 UDP-glucose  (extracellular)

193. DraintoC00249 Hexadecanoicacid C16H32O2
   Hexadecanoic acid -> C00249_Hexadecanoic acid_C16H32O2  (extracellular)

194. Ethanol
   Ethanol -> C00469 Ethanol  (extracellular)

195. DraintoC00041 L-Alanine C3H7NO2
   L-Alanine -> C00041 L-Alanine  (extracellular)

196. DraintoC00370 Sterol C17H28O
   Sterol -> C00370 Sterol  (extracellular)

Subsystem: Drains pathway